Lysine degradation in Clostridium perfringens ATCC 13124
Subsystem of KBase model GCF_000013285.1, a genome-scale metabolic model of Clostridium perfringens ATCC 13124. It holds 3 reactions and 3 genes.
The model file names no subsystems; reactions are grouped by the subsystem or pathway that their identifiers have in BiGG, VMH, KEGG or MetaCyc, so a group may be only a fragment of its pathway.

1. L-lysine carboxy-lyase (cadaverine-forming) (rxn00322_c0), EC 4.1.1.18
   L-Lysine + H+ => CO2 + Cadaverine  (cytosol)
   Genes: CPF_RS02640
   KEGG R00462

2. 6-Amino-2-oxohexanoate cyclation (rxn02916_c0)
   2-Oxo-6-aminocaproate => H2O + H+ + delta1-Piperideine-2-carboxylate  (cytosol)
   KEGG R04175

3. Butanoyl-CoA:(acceptor) 2,3-oxidoreductase (rxn00868_c0), EC 1.3.1.44, 1.3.8.1
   NADH + H+ + Crotonyl-CoA => NAD + Butyryl-CoA  (cytosol)
   Genes: CPF_RS00505 and CPF_RS12620
   KEGG R01171